One subsystem of EMBL GEMs Clostridium saccharoperbutylacetonicum N1 4 HMT, a genome-scale metabolic model of Clostridium saccharoperbutylacetonicum N1 4 HMT: 6 reactions and 4 genes.
The model file names no subsystems; reactions are grouped by the subsystem or pathway that their identifiers have in BiGG, VMH, KEGG or MetaCyc, so a group may be only a fragment of its pathway.

1. Fatty acid  CoA ligase  hexadecanoate, EC 6.2.1.3
   ATP + CoA + Hexadecanoate (n-C16:0) -> AMP + Palmitoyl-CoA (n-C16:0CoA) + Diphosphate  (cytosol)
   Genes: WP_015390458.1 or WP_015394953.1 or WP_015395092.1 or WP_015395554.1

2. Fatty acid  CoA ligase  hexadecenoate
   ATP + CoA + Hexadecenoate (n-C16:1) -> AMP + Hexadecenoyl-CoA (n-C16:1CoA) + Diphosphate  (cytosol)
   Genes: WP_015390458.1 or WP_015394953.1 or WP_015395092.1 or WP_015395554.1

3. Fatty acid  CoA ligase  octadecanoate, EC 6.2.1.3
   ATP + CoA + Octadecanoate (n-C18:0) -> AMP + Diphosphate + Stearoyl-CoA (n-C18:0CoA)  (cytosol)
   Genes: WP_015395554.1

4. Fatty acid  CoA ligase  octadecenoate
   ATP + CoA + Octadecenoate (n-C18:1) -> AMP + Octadecenoyl-CoA (n-C18:1CoA) + Diphosphate  (cytosol)
   Genes: WP_015390458.1 or WP_015394953.1 or WP_015395092.1 or WP_015395554.1

5. Fatty-acid--CoA ligase
   ATP + CoA + Arachidic acid -> AMP + Diphosphate + Arachidyl coenzyme A  (cytosol)
   Genes: WP_015395554.1

6. Fatty-acid--CoA ligase (octanoate), EC 6.2.1.3
   ATP + CoA + Octanoate (n-C8:0) -> AMP + Octanoyl-CoA (n-C8:0CoA) + Diphosphate  (cytosol)
   Genes: WP_015395554.1

Subsystem: Fatty acid activation